Vitamin B6 metabolism in Prevotella sp. CAG:755 (metagenomic species pangenome msp_0726)
Subsystem of Gut microbiome atlas model msp_0726, a genome-scale metabolic model of Prevotella sp. CAG:755 (metagenomic species pangenome msp_0726). It holds 9 reactions.
The model file names no subsystems; reactions are grouped by the subsystem or pathway that their identifiers have in BiGG, VMH, KEGG or MetaCyc, so a group may be only a fragment of its pathway.

1. ATP:pyridoxal 5'-phosphotransferase, EC 2.7.1.35
   ATP + Pyridoxal → ADP + Pyridoxal phosphate  (cytosol)

2. Pyridoxine:NADP+ 4-oxidoreductase, EC 1.1.1.65
   NADPH + H+ + Pyridoxal → NADP + Pyridoxol  (cytosol)

3. ATP:pyridoxal 5'-phosphotransferase, EC 2.7.1.35
   ATP + Pyridoxol → ADP + Pyridoxine phosphate  (cytosol)

4. ATP:pyridoxal 5'-phosphotransferase, EC 2.7.1.35
   ATP + PM → ADP + Pyridoxamine phosphate  (cytosol)

5. 4-phospho-D-erythronate:NAD+ 2-oxidoreductase, EC 1.1.1.290
   NAD + 4-Phosphoerythronate ⇌ NADH + H+ + 2-Oxo-3-hydroxy-4-phosphobutanoate  (cytosol)

6. O-Phospho-4-hydroxy-L-threonine:2-oxoglutarate aminotransferase, EC 2.6.1.52
   2-Oxoglutarate + 4-(Phosphonooxy)-threonine ⇌ L-Glutamate + 2-Oxo-3-hydroxy-4-phosphobutanoate  (cytosol)

7. NAD-dependent threonine 4-phosphate dehydrogenase, EC 1.1.1.262
   NAD + 4-(Phosphonooxy)-threonine ⇌ NADH + H+ + 2-Amino-3-oxo-4-phosphonooxybutyrate  (cytosol)

8. rxn05116
   H+ + 2-Amino-3-oxo-4-phosphonooxybutyrate → CO2 + 3-Amino-2-oxopropyl phosphate  (cytosol)

9. pyridoxine 5'-phosphate synthase, EC 2.6.99.2
   1-deoxy-D-xylulose5-phosphate + 3-Amino-2-oxopropyl phosphate → 2 H2O + Phosphate + 2 H+ + Pyridoxine phosphate  (cytosol)